# RNA polymerase - Rhodopseudomonas palustris HaA2
KEGG pathway rpb03020
Organism: Rhodopseudomonas palustris HaA2 (Prokaryotes > Bacteria > Alphaproteobacteria > Rhodopseudomonas)
Genes are placed on KEGG's reference pathway by orthology. The organism may not use every step.
Class: Genetic Information Processing > Transcription

Genes
- RPB_2285: DNA-directed RNA polymerase, beta subunit [K03043; EC 2.7.7.6]
- RPB_2286: DNA-directed RNA polymerase, subunit beta-prime [K03046; EC 2.7.7.6]
- RPB_2319: DNA-directed RNA polymerase, alpha subunit [K03040; EC 2.7.7.6]
- RPB_2607: DNA-directed RNA polymerase, omega subunit [K03060; EC 2.7.7.6]
